vitamin E biosynthesis (tocopherols) in an organism or community that the file does not name
Subsystem of SGB_006 (petemeng/metagenomics-best-practices), a genome-scale metabolic model of an organism or community that the file does not name. It holds 4 reactions and 2 genes.

1. Phenylpyruvate:oxygen oxidoreductase (hydroxylating,decarboxylating), EC 1.13.11.27
   O2 + Phenylpyruvate → CO2 + 2-Hydroxyphenylacetate  (cytosol)
   Genes: SGB_006__k141_20409_3
   MetaNetX MNXR103126

2. 4-Hydroxyphenylpyruvate:oxygen oxidoreductase (hydroxylating,decarboxylating), EC 1.13.11.27
   O2 + p-hydroxyphenylpyruvate → CO2 + Homogentisate  (cytosol)
   Genes: SGB_006__k141_20409_3
   KEGG R02521; MetaNetX MNXR94843

3. S-adenosyl-L-methionine:gamma-tocopherol 5-O-methyltransferase, EC 2.1.1.95
   S-Adenosyl-L-methionine + gamma-Tocopherol → H+ + S-Adenosyl-homocysteine + Vitamin E  (cytosol)
   Genes: SGB_006__k141_36750_3
   KEGG R07236; MetaNetX MNXR104912

4. S-adenosyl-L-methionine:delta-tocopherol 5-O-methyltransferase, EC 2.1.1.95
   S-Adenosyl-L-methionine + delta-Tocopherol → H+ + S-Adenosyl-homocysteine + beta-Tocopherol  (cytosol)
   Genes: SGB_006__k141_36750_3
   KEGG R07504; MetaNetX MNXR104911